Pyrimidine synthesis in Escherichia coli KTE28
Subsystem of AGORA2 Escherichia coli KTE28, a genome-scale metabolic model of Escherichia coli KTE28, version 2.01. It holds 23 reactions and 20 genes.

1. Carbamoyl-Phosphate Synthase (Glutamine-Hydrolysing) (CBPS), EC 6.3.5.5
   2 ATP + L-glutamine + H2O + Bicarbonate => 2 ADP + Carbamoyl phosphate + L-glutamate + 2 H+ + phosphate  (cytosol)
   Genes: 1169347.3.88_4.peg or 1169347.3.89_1.peg

2. aspartate carbamoyltransferase (ASPCT), EC 2.1.3.2
   L-aspartate + Carbamoyl phosphate => N-Carbamoyl-L-aspartate + H+ + phosphate  (cytosol)
   Genes: 1169347.3.4739_5.peg

3. Dihydroorotase (DHORTS), EC 3.5.2.3
   (S)-dihydroorotate + H2O <=> N-Carbamoyl-L-aspartate + H+  (cytosol)
   Genes: 1169347.3.1083_6.peg

4. CTP Synthase (Glutamine) (CTPS2), EC 6.3.4.2
   ATP + L-glutamine + H2O + UTP => ADP + CTP + L-glutamate + 2 H+ + phosphate  (cytosol)
   Genes: 1169347.3.3119_19.peg

5. dihydoorotic acid dehydrogenase (quinone8) (DHORD2), EC 1.3.5.2
   (S)-dihydroorotate + Ubiquinone-8 => Orotate + Ubiquinol-8  (cytosol)
   Genes: 1169347.3.973_7.peg

6. Orotidine-5-phosphate pyrophosphate phosphoribosyltransferase (OROTPT), EC 2.4.2.10
   Orotate + 5-Phospho-alpha-D-ribose 1-diphosphate => Orotidine 5-phosphate + Diphosphate  (cytosol)
   Genes: 1169347.3.4051_13.peg

7. Orotidine-5-Phosphate Decarboxylase (OMPDC), EC 4.1.1.23
   H+ + Orotidine 5-phosphate => CO2 + UMP  (cytosol)
   Genes: 1169347.3.1381_14.peg

8. dihydroorotic acid (menaquinone-8) (DHORD5), EC 1.3.5.2
   (S)-dihydroorotate + Menaquinone 8 => Menaquinol 8 + Orotate  (cytosol)
   Genes: 1169347.3.973_7.peg

9. Uridine Kinase (ATP:Uridine) (URIK1), EC 2.7.1.213, 2.7.1.48
   ATP + Uridine => ADP + H+ + UMP  (cytosol)
   Genes: WEO_RS11985 or WP_001295424.1 or (WP_000808363.1 or WEO_RS08430)

10. cytidine kinase (dCTP:Cytidine) (URIK10), EC 2.7.1.48
   Cytidine + dCTP => CMP + dCDP + H+  (cytosol)
   Genes: WEO_RS11985 or (WP_000808363.1 or WEO_RS08430)

11. cytidine kinase (dUTP:Cytidine) (URIK11), EC 2.7.1.48
   Cytidine + dUTP => CMP + dUDP + H+  (cytosol)
   Genes: WEO_RS11985 or (WP_000808363.1 or WEO_RS08430)

12. cytidine kinase (dATP:Cytidine) (URIK12), EC 2.7.1.48
   Cytidine + dATP => CMP + dADP + H+  (cytosol)
   Genes: WEO_RS11985 or (WEO_RS08430 or WP_000808363.1)

13. cytidine kinase (dGTP:Cytidine) (URIK13), EC 2.7.1.48
   Cytidine + dGTP => CMP + dGDP + H+  (cytosol)
   Genes: WEO_RS11985 or (WEO_RS08430 or WP_000808363.1)

14. cytidine kinase (dTTP:Cytidine) (URIK14), EC 2.7.1.48
   Cytidine + dTTP => CMP + dTDP + H+  (cytosol)
   Genes: WEO_RS11985 or (WEO_RS08430 or WP_000808363.1)

15. uridine kinase (GTP:Uridine) (URIK2), EC 2.7.1.48
   GTP + Uridine => GDP + H+ + UMP  (cytosol)
   Genes: WEO_RS11985 or WP_001295424.1 or (WEO_RS08430 or WP_000808363.1)

16. uridine kinase (ITP:Uridine) (URIK3), EC 2.7.1.48
   ITP(3-) + Uridine => H+ + IDP(3-) + UMP  (cytosol)
   Genes: WEO_RS11985 or WP_001295424.1 or (WP_000808363.1 or WEO_RS08430)

17. uridine kinase (UTP:Uridine) (URIK4), EC 2.7.1.48
   Uridine + UTP => H+ + UDP + UMP  (cytosol)
   Genes: WEO_RS11985 or (WP_000808363.1 or WEO_RS08430)

18. uridine kinase (dCTP:Uridine) (URIK5), EC 2.7.1.48
   dCTP + Uridine => dCDP + H+ + UMP  (cytosol)
   Genes: WEO_RS11985 or (WEO_RS08430 or WP_000808363.1)

19. uridine kinase (dUTP:Uridine) (URIK6), EC 2.7.1.48
   dUTP + Uridine => dUDP + H+ + UMP  (cytosol)
   Genes: WEO_RS11985 or (WEO_RS08430 or WP_000808363.1)

20. uridine kinase (dATP:Uridine) (URIK7), EC 2.7.1.48
   dATP + Uridine => dADP + H+ + UMP  (cytosol)
   Genes: WEO_RS11985 or (WP_000808363.1 or WEO_RS08430)

21. uridine kinase (dGTP:Uridine) (URIK8), EC 2.7.1.48
   dGTP + Uridine => dGDP + H+ + UMP  (cytosol)
   Genes: WEO_RS11985 or (WEO_RS08430 or WP_000808363.1)

22. uridine kinase (dTTP:Uridine) (URIK9), EC 2.7.1.48
   dTTP + Uridine => dTDP + H+ + UMP  (cytosol)
   Genes: WEO_RS11985 or (WEO_RS08430 or WP_000808363.1)

23. yUMP synthetase (YUMPS), EC 4.2.1.70
   alpha-D-Ribose 5-phosphate + uracil <=> H2O + Pseudouridine 5-phosphate  (cytosol)
   Genes: (WEO_RS10785 and WEO_RS06450) or (WEO_RS16740 and WEO_RS17775 and WEO_RS09320 and WEO_RS22675 and WEO_RS18015 and WEO_RS11440)